# De Novo Triacylglycerol Biosynthesis TG(20:0/i-18:0/i-12:0) (SMP0159959)

Organism: Bos taurus
Category: Metabolite Pathway / Metabolic
Propagated by homology from SMP0034261

## Reactions among these elements
1. Dihydroxyacetone phosphate + NADH => Glycerol 3-phosphate + NAD; catalysed by Glycerol-3-phosphate dehydrogenase [NAD(+)], cytoplasmic (GPD1)
2. Eicosanoyl-CoA + Glycerol 3-phosphate => Coenzyme A + LysoPA(20:0/0:0); catalysed by Glycerol-3-phosphate acyltransferase (GNPAT)
3. LysoPA(20:0/0:0) + Isooctadecanoyl-CoA => Coenzyme A + PA(20:0/i-18:0); catalysed by 1-Acyl-sn-glycerol-3-phosphate acyltransferase (AGPAT1)
4. PA(20:0/i-18:0) + Water => DG(20:0/i-18:0/0:0) + Phosphate; catalysed by Phosphatidate phosphatase
5. DG(20:0/i-18:0/0:0) + Isododecanoyl-CoA => TG(20:0/i-18:0/i-12:0) + Coenzyme A; catalysed by Diacylglycerol O-acyltransferase

## Proteins
Glycerol-3-phosphate dehydrogenase [NAD(+)], cytoplasmic (GPD1, Q5EA88)

## Metabolites
Coenzyme A; DG(20:0/i-18:0/0:0); Dihydroxyacetone phosphate; Eicosanoyl-CoA; Glycerol 3-phosphate; Hydrogen Ion; Isododecanoyl-CoA; Isooctadecanoyl-CoA; LysoPA(20:0/0:0); NAD; NADH; PA(20:0/i-18:0); Phosphate; TG(20:0/i-18:0/i-12:0); Water

## Summary
A triglyceride (TG, triacylglycerol, TAG, or triacylglyceride) is an ester derived from glycerol and three fatty acids. Triglycerides are the main constituents of body fat in humans and other animals, as well as vegetable fat. They are also present in the blood to enable the bidirectional transference of adipose fat and blood glucose from the liver, and are a major component of human skin oils. (Wikipedia) De novo biosynthesis of triglycerides is also known as the phosphatidic acid pathway, and it is mainly associated with the liver and adipose tissue. All membrane-localized enzymes are coloured dark green in the image. First, dihydroxyacetone phosphate (or glycerone phosphate) from glycolysis is used by the cytosolic enzyme glycerol-3-phosphate dehydrogenase [NAD(+)] to synthesize sn-glycerol 3-phosphate. Second, the mitochondrial outer membrane enzyme glycerol-3-phosphate acyltransferase esterifies an acyl-group to the sn-1 position of sn-glycerol 3-phosphate to form 1-acyl-sn-glycerol 3-phosphate (lysophosphatidic acid or LPA). The next three steps are localized to the endoplasmic reticulum membrane. The enzyme 1-acyl-sn-glycerol-3-phosphate acyltransferase converts LPA into phosphatidic acid (1,2-diacyl-sn-glycerol 3-phosphate) by esterifying an acyl-group to the sn-2 position of the glycerol backbone. Next, magnesium-dependent phosphatidate phosphatase catalyzes the conversion of phosphatidic acid into diacylglycerol. Last, the enzyme diacylglycerol O-acyltransferase synthesizes triacylglycerol from diacylglycerol and a fatty acyl-CoA.

## References
PMID 16305752, PMID 16276094, PMID 11860120, PMID 19393038, PMID 11827942, PMID 12077321